Flagellar assembly - Marinobacter sp. NP-4(2019)
KEGG pathway manp02040
Organism: Marinobacter sp. NP-4(2019) (Prokaryotes > Bacteria > other Gammaproteobacteria > Marinobacter)
Derived from the reference map by orthology, which does not show that the pathway is active here.
Class: Cellular Processes > Cell motility

Genes:
fliE (EHN06_13290): flagellar hook-basal body complex protein FliE [K02408]
fliF (EHN06_13285): flagellar basal body M-ring protein FliF [K02409]
fliG (EHN06_13280): flagellar motor switch protein FliG [K02410]
EHN06_13275: flagellar assembly protein FliH [K02411]
fliI (EHN06_13270): flagellar protein export ATPase FliI [K02412; EC 7.4.2.8]
fliJ (EHN06_13265): flagellar export protein FliJ [K02413]
EHN06_03155: flagellar basal body-associated FliL family protein [K02415]
EHN06_13240: flagellar basal body-associated FliL family protein [K02415]
fliM (EHN06_13235): flagellar motor switch protein FliM [K02416]
fliN (EHN06_13230): flagellar motor switch protein FliN [K02417]
fliP (EHN06_13220): flagellar biosynthetic protein FliP [K02419]
fliQ (EHN06_13215): flagellar biosynthetic protein FliQ [K02420]
fliR (EHN06_13210): flagellar type III secretion system protein FliR [K02421]
flhA (EHN06_13185): flagellar biosynthesis protein FlhA [K02400]
flgA (EHN06_09495): flagellar basal body P-ring formation protein FlgA [K02386]
flgB (EHN06_09110): flagellar basal body rod protein FlgB [K02387]
flgC (EHN06_09115): flagellar basal body rod protein FlgC [K02388]
EHN06_09120: flagellar hook assembly protein FlgD [K02389]
EHN06_09125: flagellar hook protein FlgE [K02390]
EHN06_09130: flagellar basal body rod protein FlgF [K02391]
flgG (EHN06_09135): flagellar basal-body rod protein FlgG [K02392]
flgH (EHN06_09140): flagellar basal body L-ring protein FlgH [K02393]
EHN06_09145: flagellar basal body P-ring protein FlgI [K02394]
flgJ (EHN06_09150): flagellar assembly peptidoglycan hydrolase FlgJ [K02395]
flgK (EHN06_09155): flagellar hook-associated protein FlgK [K02396]
flgL (EHN06_09160): flagellar hook-associated protein 3 [K02397]
EHN06_16745: hypothetical protein [K09860]
EHN06_07735: OmpA family protein [K21218]
EHN06_13560: flagellin FliC [K02406]
EHN06_13605: flagellin [K02406]
EHN06_13550: hypothetical protein [K02407]
fliS (EHN06_13545): flagella export chaperone FliS [K02422]
EHN06_13310: SOS cell division inhibitor [K02423]
EHN06_00270: flagellar motor protein PomA [K02556]
EHN06_13145: flagellar motor protein [K02556]
motA (EHN06_14450): flagellar motor stator protein MotA [K02556]
EHN06_00275: type VI secretion system protein TssL [K02557]
EHN06_01965: peptidoglycan -binding protein [K02557]
motD (EHN06_13140): flagellar motor protein MotD [K02557]
motB (EHN06_14445): motility protein MotB [K02557]
flgM (EHN06_09490): flagellar biosynthesis anti-sigma factor FlgM [K02398]
EHN06_09485: flagellar protein FlgN [K02399]
rpoD (EHN06_03625): RNA polymerase sigma factor RpoD [K03086]
EHN06_13305: sigma-54-dependent Fis family transcriptional regulator [K10941]
EHN06_14115: RNA polymerase factor sigma-54 [K03092]
EHN06_13295: sigma-54-dependent Fis family transcriptional regulator [K10943]
EHN06_13170: RNA polymerase sigma factor FliA [K02405]
